SRR22360815_bin.4 (ParkinsonLab/Chicken_microbiome): dipicolinate biosynthesis
Organism: an organism or community that the file does not name
3 reactions and 3 genes.

reaction | equation | compartment | EC | gene rule | PMID
rxn00337_c0: ATP:L-aspartate 4-phosphotransferase | ATP + L-Aspartate <=> ADP + 4-Phospho-L-aspartate | cytosol | 2.7.2.4 | k141_87515_3795_2659 | -
rxn01643_c0: L-Aspartate-4-semialdehyde:NADP+ oxidoreductase (phosphorylating) | Phosphate + NADP + L-Aspartate4-semialdehyde <=> H+ + 4-Phospho-L-aspartate + NADPH | cytosol | 1.2.1.11 | k141_99061_3458_2439 | -
rxn01644_c0: L-Aspartate-4-semialdehyde hydro-lyase (adding pyruvate and cyclizing) | Pyruvate + L-Aspartate4-semialdehyde => H2O + H+ + (2S,4S)-4-Hydroxy-2,3,4,5-tetrahydrodipicolinate | cytosol | 4.3.3.7, 4.2.1.52 | k141_29281_5071_5922 | -